A KEGG organism pathway
Organism: Acetobacter senegalensis (Prokaryotes > Bacteria > Alphaproteobacteria > Acetobacter) (part 1 of 7)
Projected from a reference pathway through KEGG orthologs, so not all of it need apply to this organism.

Reaction sequence 1
1. Acetyl-[acyl-carrier protein] + Malonyl-[acyl-carrier protein] <=> Acetoacetyl-[acp]. Acetyl-[acyl-carrier protein] + Malonyl-[acyl-carrier protein] <=> Acetoacetyl-[acp] + CO2 + Acyl-carrier protein (R04355, EC 2.3.1.179). Catalysed by 3-oxoacyl-[acyl-carrier-protein] synthase II: fabF (ASN_3676).
2. Acetoacetyl-[acp] <=> (3R)-3-Hydroxybutanoyl-[acyl-carrier protein]. (3R)-3-Hydroxybutanoyl-[acyl-carrier protein] + NADP+ <=> Acetoacetyl-[acp] + NADPH + H+ (R04533, EC 1.1.1.100). Catalysed by 3-oxoacyl-[acyl-carrier protein] reductase: ASN_1343, fabG (ASN_1928), ASN_2109, fabG (ASN_3217), fabG (ASN_3673).
3. (3R)-3-Hydroxybutanoyl-[acyl-carrier protein] <=> But-2-enoyl-[acyl-carrier protein]. (3R)-3-Hydroxybutanoyl-[acyl-carrier protein] <=> But-2-enoyl-[acyl-carrier protein] + H2O (R04428, EC 4.2.1.59). Catalysed by 3-hydroxyacyl-[acyl-carrier-protein] dehydratase: fabZ (ASN_2864).
4. But-2-enoyl-[acyl-carrier protein] <=> Butyryl-[acp]. Butyryl-[acp] + NAD+ <=> But-2-enoyl-[acyl-carrier protein] + NADH + H+ (R04429, EC 1.3.1.9). Catalysed by enoyl-[acyl-carrier protein] reductase I: fabI (ASN_3707); enoyl-[acyl-carrier protein] reductase II: fabK (ASN_3731). Alternatively: Butyryl-[acp] + NADP+ <=> But-2-enoyl-[acyl-carrier protein] + NADPH + H+ (R04430, EC 1.3.1.10). Catalysed by enoyl-[acyl-carrier protein] reductase I: fabI.
5. Butyryl-[acp] + Malonyl-[acyl-carrier protein] <=> 3-Oxohexanoyl-[acp]. Butyryl-[acp] + Malonyl-[acyl-carrier protein] <=> 3-Oxohexanoyl-[acp] + CO2 + Acyl-carrier protein (R04952, EC 2.3.1.179). Catalysed by 3-oxoacyl-[acyl-carrier-protein] synthase II: fabF.
6. 3-Oxohexanoyl-[acp] <=> (3R)-3-Hydroxyhexanoyl-[acyl-carrier protein]. (3R)-3-Hydroxyhexanoyl-[acyl-carrier protein] + NADP+ <=> 3-Oxohexanoyl-[acp] + NADPH + H+ (R04953, EC 1.1.1.100). Catalysed by 3-oxoacyl-[acyl-carrier protein] reductase: ASN_1343, fabG, ASN_2109.
7. (3R)-3-Hydroxyhexanoyl-[acyl-carrier protein] <=> trans-Hex-2-enoyl-[acp]. (3R)-3-Hydroxyhexanoyl-[acyl-carrier protein] <=> trans-Hex-2-enoyl-[acp] + H2O (R04954, EC 4.2.1.59). Catalysed by 3-hydroxyacyl-[acyl-carrier-protein] dehydratase: fabZ.
8. trans-Hex-2-enoyl-[acp] <=> Hexanoyl-[acp]. Hexanoyl-[acp] + NAD+ <=> trans-Hex-2-enoyl-[acp] + NADH + H+ (R04955, EC 1.3.1.9). Catalysed by enoyl-[acyl-carrier protein] reductase I: fabI; enoyl-[acyl-carrier protein] reductase II: fabK. Alternatively: Hexanoyl-[acp] + NADP+ <=> trans-Hex-2-enoyl-[acp] + NADPH + H+ (R04956, EC 1.3.1.10). Catalysed by enoyl-[acyl-carrier protein] reductase I: fabI.
9. Hexanoyl-[acp] + Malonyl-[acyl-carrier protein] <=> 3-Oxooctanoyl-[acp]. Hexanoyl-[acp] + Malonyl-[acyl-carrier protein] <=> 3-Oxooctanoyl-[acp] + CO2 + Acyl-carrier protein (R04957, EC 2.3.1.179). Catalysed by 3-oxoacyl-[acyl-carrier-protein] synthase II: fabF.
10. 3-Oxooctanoyl-[acp] <=> (3R)-3-Hydroxyoctanoyl-[acyl-carrier protein]. (3R)-3-Hydroxyoctanoyl-[acyl-carrier protein] + NADP+ <=> 3-Oxooctanoyl-[acp] + NADPH + H+ (R04536, EC 1.1.1.100). Catalysed by 3-oxoacyl-[acyl-carrier protein] reductase: ASN_1343, fabG, ASN_2109.
11. (3R)-3-Hydroxyoctanoyl-[acyl-carrier protein] <=> trans-Oct-2-enoyl-[acp]. (3R)-3-Hydroxyoctanoyl-[acyl-carrier protein] <=> trans-Oct-2-enoyl-[acp] + H2O (R04537, EC 4.2.1.59). Catalysed by 3-hydroxyacyl-[acyl-carrier-protein] dehydratase: fabZ.
12. trans-Oct-2-enoyl-[acp] <=> Octanoyl-[acp]. Octanoyl-[acp] + NAD+ <=> trans-Oct-2-enoyl-[acp] + NADH + H+ (R04958, EC 1.3.1.9). Catalysed by enoyl-[acyl-carrier protein] reductase I: fabI; enoyl-[acyl-carrier protein] reductase II: fabK. Alternatively: Octanoyl-[acp] + NADP+ <=> trans-Oct-2-enoyl-[acp] + NADPH + H+ (R04959, EC 1.3.1.10). Catalysed by enoyl-[acyl-carrier protein] reductase I: fabI.
13. Octanoyl-[acp] + Malonyl-[acyl-carrier protein] <=> 3-Oxodecanoyl-[acp]. Octanoyl-[acp] + Malonyl-[acyl-carrier protein] <=> 3-Oxodecanoyl-[acp] + CO2 + Acyl-carrier protein (R04960, EC 2.3.1.179). Catalysed by 3-oxoacyl-[acyl-carrier-protein] synthase II: fabF.
14. 3-Oxodecanoyl-[acp] <=> (3R)-3-Hydroxydecanoyl-[acyl-carrier protein]. (3R)-3-Hydroxydecanoyl-[acyl-carrier protein] + NADP+ <=> 3-Oxodecanoyl-[acp] + NADPH (R04534, EC 1.1.1.100). Catalysed by 3-oxoacyl-[acyl-carrier protein] reductase: ASN_1343, fabG, ASN_2109.
15. (3R)-3-Hydroxydecanoyl-[acyl-carrier protein] <=> trans-Dec-2-enoyl-[acp]. (3R)-3-Hydroxydecanoyl-[acyl-carrier protein] <=> trans-Dec-2-enoyl-[acp] + H2O (R04535, EC 4.2.1.59). Catalysed by 3-hydroxyacyl-[acyl-carrier-protein] dehydratase: fabZ.
16. trans-Dec-2-enoyl-[acp] <=> Decanoyl-[acp]. Decanoyl-[acp] + NAD+ <=> trans-Dec-2-enoyl-[acp] + NADH + H+ (R04961, EC 1.3.1.9). Catalysed by enoyl-[acyl-carrier protein] reductase I: fabI; enoyl-[acyl-carrier protein] reductase II: fabK. Alternatively: Decanoyl-[acp] + NADP+ <=> trans-Dec-2-enoyl-[acp] + NADPH + H+ (R04962, EC 1.3.1.10). Catalysed by enoyl-[acyl-carrier protein] reductase I: fabI.
17. Decanoyl-[acp] + Malonyl-[acyl-carrier protein] <=> 3-Oxododecanoyl-[acp]. Decanoyl-[acp] + Malonyl-[acyl-carrier protein] <=> 3-Oxododecanoyl-[acp] + CO2 + Acyl-carrier protein (R04963, EC 2.3.1.179). Catalysed by 3-oxoacyl-[acyl-carrier-protein] synthase II: fabF.
18. 3-Oxododecanoyl-[acp] <=> (3R)-3-Hydroxydodecanoyl-[acyl-carrier protein]. (3R)-3-Hydroxydodecanoyl-[acyl-carrier protein] + NADP+ <=> 3-Oxododecanoyl-[acp] + NADPH + H+ (R04964, EC 1.1.1.100). Catalysed by 3-oxoacyl-[acyl-carrier protein] reductase: ASN_1343, fabG, ASN_2109.
19. (3R)-3-Hydroxydodecanoyl-[acyl-carrier protein] <=> trans-Dodec-2-enoyl-[acp]. (3R)-3-Hydroxydodecanoyl-[acyl-carrier protein] <=> trans-Dodec-2-enoyl-[acp] + H2O (R04965, EC 4.2.1.59). Catalysed by 3-hydroxyacyl-[acyl-carrier-protein] dehydratase: fabZ.
20. trans-Dodec-2-enoyl-[acp] <=> Dodecanoyl-[acyl-carrier protein]. Dodecanoyl-[acyl-carrier protein] + NAD+ <=> trans-Dodec-2-enoyl-[acp] + NADH + H+ (R04724, EC 1.3.1.9). Catalysed by enoyl-[acyl-carrier protein] reductase I: fabI; enoyl-[acyl-carrier protein] reductase II: fabK. Alternatively: Dodecanoyl-[acyl-carrier protein] + NADP+ <=> trans-Dodec-2-enoyl-[acp] + NADPH + H+ (R04725, EC 1.3.1.10). Catalysed by enoyl-[acyl-carrier protein] reductase I: fabI.
21. Dodecanoyl-[acyl-carrier protein] + Malonyl-[acyl-carrier protein] <=> 3-Oxotetradecanoyl-[acp]. Dodecanoyl-[acyl-carrier protein] + Malonyl-[acyl-carrier protein] <=> 3-Oxotetradecanoyl-[acp] + CO2 + Acyl-carrier protein (R04726, EC 2.3.1.179). Catalysed by 3-oxoacyl-[acyl-carrier-protein] synthase II: fabF.
22. 3-Oxotetradecanoyl-[acp] <=> (3R)-3-Hydroxytetradecanoyl-[acyl-carrier protein]. (3R)-3-Hydroxytetradecanoyl-[acyl-carrier protein] + NADP+ <=> 3-Oxotetradecanoyl-[acp] + NADPH + H+ (R04566, EC 1.1.1.100). Catalysed by 3-oxoacyl-[acyl-carrier protein] reductase: ASN_1343, fabG, ASN_2109.
23. (3R)-3-Hydroxytetradecanoyl-[acyl-carrier protein] <=> trans-Tetradec-2-enoyl-[acp]. (3R)-3-Hydroxytetradecanoyl-[acyl-carrier protein] <=> trans-Tetradec-2-enoyl-[acp] + H2O (R04568, EC 4.2.1.59). Catalysed by 3-hydroxyacyl-[acyl-carrier-protein] dehydratase: fabZ.
24. trans-Tetradec-2-enoyl-[acp] <=> Tetradecanoyl-[acp]. Tetradecanoyl-[acp] + NAD+ <=> trans-Tetradec-2-enoyl-[acp] + NADH + H+ (R04966, EC 1.3.1.9). Catalysed by enoyl-[acyl-carrier protein] reductase I: fabI; enoyl-[acyl-carrier protein] reductase II: fabK. Alternatively: Tetradecanoyl-[acp] + NADP+ <=> trans-Tetradec-2-enoyl-[acp] + NADPH + H+ (R04967, EC 1.3.1.10). Catalysed by enoyl-[acyl-carrier protein] reductase I: fabI.
25. Tetradecanoyl-[acp] + Malonyl-[acyl-carrier protein] <=> 3-Oxohexadecanoyl-[acp]. Tetradecanoyl-[acp] + Malonyl-[acyl-carrier protein] <=> 3-Oxohexadecanoyl-[acp] + CO2 + Acyl-carrier protein (R04968, EC 2.3.1.179). Catalysed by 3-oxoacyl-[acyl-carrier-protein] synthase II: fabF.
26. 3-Oxohexadecanoyl-[acp] <=> (3R)-3-Hydroxypalmitoyl-[acyl-carrier protein]. (3R)-3-Hydroxypalmitoyl-[acyl-carrier protein] + NADP+ <=> 3-Oxohexadecanoyl-[acp] + NADPH + H+ (R04543, EC 1.1.1.100). Catalysed by 3-oxoacyl-[acyl-carrier protein] reductase: ASN_1343, fabG, ASN_2109.
27. (3R)-3-Hydroxypalmitoyl-[acyl-carrier protein] <=> trans-Hexadec-2-enoyl-[acp]. (3R)-3-Hydroxypalmitoyl-[acyl-carrier protein] <=> trans-Hexadec-2-enoyl-[acp] + H2O (R04544, EC 4.2.1.59). Catalysed by 3-hydroxyacyl-[acyl-carrier-protein] dehydratase: fabZ.
28. trans-Hexadec-2-enoyl-[acp] <=> Hexadecanoyl-[acp]. Hexadecanoyl-[acp] + NAD+ <=> trans-Hexadec-2-enoyl-[acp] + NADH + H+ (R04969, EC 1.3.1.9). Catalysed by enoyl-[acyl-carrier protein] reductase I: fabI; enoyl-[acyl-carrier protein] reductase II: fabK. Alternatively: Hexadecanoyl-[acp] + NADP+ <=> trans-Hexadec-2-enoyl-[acp] + NADPH + H+ (R04970, EC 1.3.1.10). Catalysed by enoyl-[acyl-carrier protein] reductase I: fabI.

Reaction sequence 2
1. Acetyl-CoA + Oxaloacetate <=> Citrate. Citrate + CoA <=> Acetyl-CoA + H2O + Oxaloacetate (R00351, EC 2.3.3.1, 2.3.3.5). Catalysed by citrate synthase: gltA (ASN_3798); 2-methylcitrate synthase: prpC (ASN_1664).
2. Citrate <=> Isocitrate. Citrate <=> cis-Aconitate + H2O (R01325, EC 4.2.1.3). Catalysed by aconitate hydratase: acnA (ASN_1227); aconitate hydratase 2 / 2-methylisocitrate dehydratase: ASN_3258. Then: Isocitrate <=> cis-Aconitate + H2O (R01900, EC 4.2.1.3). Catalysed by aconitate hydratase: acnA; aconitate hydratase 2 / 2-methylisocitrate dehydratase: ASN_3258. Alternatively: Citrate <=> Isocitrate (R01324, EC 4.2.1.3). Catalysed by aconitate hydratase: acnA; aconitate hydratase 2 / 2-methylisocitrate dehydratase: ASN_3258.
3. Isocitrate <=> 2-Oxoglutarate. Isocitrate + NADP+ <=> Oxalosuccinate + NADPH + H+ (R01899, EC 1.1.1.42). Catalysed by isocitrate dehydrogenase: icd (ASN_2819). Then: Oxalosuccinate <=> 2-Oxoglutarate + CO2 (R00268, EC 1.1.1.42). Catalysed by isocitrate dehydrogenase: icd. Alternatively: Isocitrate + NADP+ <=> 2-Oxoglutarate + CO2 + NADPH + H+ (R00267, EC 1.1.1.42). Catalysed by isocitrate dehydrogenase: icd. Alternatively: Isocitrate + NAD+ <=> 2-Oxoglutarate + CO2 + NADH + H+ (R00709, EC 1.1.1.41). Catalysed by isocitrate dehydrogenase (NAD+): icd1 (ASN_91).
4. 2-Oxoglutarate + Enzyme N6-(lipoyl)lysine => [Dihydrolipoyllysine-residue succinyltransferase] S-succinyldihydrolipoyllysine. 2-Oxoglutarate + Thiamin diphosphate <=> 3-Carboxy-1-hydroxypropyl-ThPP + CO2 (R00621, EC 1.2.4.2). Catalysed by 2-oxoglutarate dehydrogenase E1 component: sucA (ASN_383). Then: 3-Carboxy-1-hydroxypropyl-ThPP + Enzyme N6-(lipoyl)lysine <=> [Dihydrolipoyllysine-residue succinyltransferase] S-succinyldihydrolipoyllysine + Thiamin diphosphate (R03316, EC 1.2.4.2). Catalysed by 2-oxoglutarate dehydrogenase E1 component: sucA. Alternatively: 2-Oxoglutarate + Enzyme N6-(lipoyl)lysine <=> [Dihydrolipoyllysine-residue succinyltransferase] S-succinyldihydrolipoyllysine + CO2 (R01700, EC 1.2.4.2). Catalysed by 2-oxoglutarate dehydrogenase E1 component: sucA.
5. [Dihydrolipoyllysine-residue succinyltransferase] S-succinyldihydrolipoyllysine => Succinyl-CoA + Enzyme N6-(dihydrolipoyl)lysine. Succinyl-CoA + Enzyme N6-(dihydrolipoyl)lysine <=> CoA + [Dihydrolipoyllysine-residue succinyltransferase] S-succinyldihydrolipoyllysine (R02570, EC 2.3.1.61). Catalysed by 2-oxoglutarate dehydrogenase E2 component (dihydrolipoamide succinyltransferase): sucB (ASN_382).
6. Enzyme N6-(dihydrolipoyl)lysine <=> Enzyme N6-(lipoyl)lysine. Enzyme N6-(dihydrolipoyl)lysine + NAD+ <=> Enzyme N6-(lipoyl)lysine + NADH + H+ (R07618, EC 1.8.1.4). Catalysed by dihydrolipoyl dehydrogenase: pdhD (ASN_3634), sucC (ASN_381).
7. Succinyl-CoA <=> Succinate. Succinyl-CoA + Acetate <=> Acetyl-CoA + Succinate (R10343, EC 2.8.3.18). Catalysed by succinyl-CoA:acetate CoA-transferase: aarC (ASN_3794).
8. Succinate <=> Fumarate. Quinone + Succinate <=> Hydroquinone + Fumarate (R02164, EC 1.3.5.1). Catalysed by succinate dehydrogenase flavoprotein subunit: sdhA (ASN_1594); succinate dehydrogenase iron-sulfur subunit: sdhB (ASN_1593); succinate dehydrogenase cytochrome b subunit: sdhC (ASN_1596); succinate dehydrogenase membrane anchor subunit: sdhD (ASN_1595).
9. Fumarate <=> (S)-Malate. (S)-Malate <=> Fumarate + H2O (R01082, EC 4.2.1.2). Catalysed by fumarate hydratase, class I: ASN_1209; fumarate hydratase, class II: fumC (ASN_101).
10. (S)-Malate <=> Oxaloacetate. (S)-Malate + Quinone <=> Oxaloacetate + Hydroquinone (R00361, EC 1.1.5.4). Catalysed by malate dehydrogenase (quinone): mqo (ASN_3703).

Reaction sequence 3
1. beta-D-Glucose 6-phosphate <=> D-Glucono-1,5-lactone 6-phosphate. beta-D-Glucose 6-phosphate + NADP+ <=> D-Glucono-1,5-lactone 6-phosphate + NADPH + H+ (R02736, EC 1.1.1.363, 1.1.1.49). Catalysed by glucose-6-phosphate 1-dehydrogenase: zwf (ASN_1598), zwf (ASN_595). Alternatively: beta-D-Glucose 6-phosphate + NAD+ <=> D-Glucono-1,5-lactone 6-phosphate + NADH + H+ (R10907, EC 1.1.1.363). Catalysed by glucose-6-phosphate 1-dehydrogenase: zwf.
2. D-Glucono-1,5-lactone 6-phosphate <=> 6-Phospho-D-gluconate. D-Glucono-1,5-lactone 6-phosphate + H2O <=> 6-Phospho-D-gluconate (R02035, EC 3.1.1.31). Catalysed by 6-phosphogluconolactonase: pgl (ASN_2670); 6-phosphogluconolactonase: ASN_3734.
3. 6-Phospho-D-gluconate <=> D-Ribulose 5-phosphate. 6-Phospho-D-gluconate + NADP+ <=> D-Ribulose 5-phosphate + CO2 + NADPH + H+ (R01528, EC 1.1.1.44). Catalysed by 6-phosphogluconate dehydrogenase: gnd (ASN_2673). Alternatively: 6-Phospho-D-gluconate + NAD+ <=> D-Ribulose 5-phosphate + CO2 + NADH + H+ (R10221, EC 1.1.1.343). Catalysed by 6-phosphogluconate dehydrogenase: gnd.
4. D-Ribulose 5-phosphate <=> D-Xylulose 5-phosphate (R01529, EC 5.1.3.1). Catalysed by ribulose-phosphate 3-epimerase: rpe (ASN_298).
5. From the product of step 3: D-Ribulose 5-phosphate <=> D-Ribose 5-phosphate. D-Ribose 5-phosphate <=> D-Ribulose 5-phosphate (R01056, EC 5.3.1.6). Catalysed by ribose 5-phosphate isomerase A: rpiA (ASN_2669).
6. D-Ribose 5-phosphate + D-Xylulose 5-phosphate <=> Sedoheptulose 7-phosphate + D-Glyceraldehyde 3-phosphate. Sedoheptulose 7-phosphate + D-Glyceraldehyde 3-phosphate <=> D-Ribose 5-phosphate + D-Xylulose 5-phosphate (R01641, EC 2.2.1.1). Catalysed by transketolase: tkt (ASN_1585), tkt (ASN_2676).
7. Sedoheptulose 7-phosphate + D-Glyceraldehyde 3-phosphate <=> D-Erythrose 4-phosphate + D-Fructose 6-phosphate (R08575, EC 2.2.1.2). Catalysed by transaldolase / glucose-6-phosphate isomerase: tal (ASN_2674).
8. D-Erythrose 4-phosphate + D-Xylulose 5-phosphate <=> D-Fructose 6-phosphate + D-Glyceraldehyde 3-phosphate. D-Fructose 6-phosphate + D-Glyceraldehyde 3-phosphate <=> D-Erythrose 4-phosphate + D-Xylulose 5-phosphate (R01067, EC 2.2.1.1). Catalysed by transketolase: tkt.
9. D-Fructose 6-phosphate <=> alpha-D-Glucose 6-phosphate. alpha-D-Glucose 6-phosphate <=> D-Fructose 6-phosphate (R13199, EC 5.3.1.9). Catalysed by transaldolase / glucose-6-phosphate isomerase: tal.
10. alpha-D-Glucose 6-phosphate <=> beta-D-Glucose 6-phosphate (R02739, EC 5.3.1.9). Catalysed by transaldolase / glucose-6-phosphate isomerase: tal.

Reaction sequence 4
1. Pyruvate <=> (S)-2-Acetolactate. (S)-2-Acetolactate + CO2 <=> 2 Pyruvate (R00226, EC 2.2.1.6). Catalysed by acetolactate synthase I/II/III large subunit: alsS (ASN_2040), ASN_2110, ASN_638; acetolactate synthase I/III small subunit: ilvH (ASN_637).
2. (S)-2-Acetolactate <=> 3-Hydroxy-3-methyl-2-oxobutanoic acid (R05071, EC 1.1.1.86). Catalysed by ketol-acid reductoisomerase: ilvC (ASN_636).
3. 3-Hydroxy-3-methyl-2-oxobutanoic acid => (R)-2,3-Dihydroxy-3-methylbutanoate. (R)-2,3-Dihydroxy-3-methylbutanoate + NADP+ <=> 3-Hydroxy-3-methyl-2-oxobutanoic acid + NADPH + H+ (R04440, EC 1.1.1.86). Catalysed by ketol-acid reductoisomerase: ilvC.
* Alternative to steps 2-3: (S)-2-Acetolactate => (R)-2,3-Dihydroxy-3-methylbutanoate. (R)-2,3-Dihydroxy-3-methylbutanoate + NADP+ <=> (S)-2-Acetolactate + NADPH + H+ (R04439, EC 1.1.1.86). Catalysed by ketol-acid reductoisomerase: ilvC.
4. (R)-2,3-Dihydroxy-3-methylbutanoate <=> 3-Methyl-2-oxobutanoic acid. (R)-2,3-Dihydroxy-3-methylbutanoate <=> 3-Methyl-2-oxobutanoic acid + H2O (R04441, EC 4.2.1.9). Catalysed by dihydroxy-acid dehydratase: ilvD (ASN_1187).
5. 3-Methyl-2-oxobutanoic acid <=> L-Valine. L-Valine + 2-Oxoglutarate <=> 3-Methyl-2-oxobutanoic acid + L-Glutamate (R01214, EC 2.6.1.42). Catalysed by branched-chain amino acid aminotransferase: ilvE (ASN_1058).
6. New starting compound: 2-Oxobutanoate <=> (S)-2-Aceto-2-hydroxybutanoate. Pyruvate + 2-Oxobutanoate <=> (S)-2-Aceto-2-hydroxybutanoate + CO2 (R08648, EC 2.2.1.6). Catalysed by acetolactate synthase I/II/III large subunit: alsS, ASN_2110, ASN_638; acetolactate synthase I/III small subunit: ilvH.
7. (S)-2-Aceto-2-hydroxybutanoate <=> (R)-3-Hydroxy-3-methyl-2-oxopentanoate (R05069, EC 1.1.1.86). Catalysed by ketol-acid reductoisomerase: ilvC.
8. (R)-3-Hydroxy-3-methyl-2-oxopentanoate => (R)-2,3-Dihydroxy-3-methylpentanoate. (R)-2,3-Dihydroxy-3-methylpentanoate + NADP+ <=> (R)-3-Hydroxy-3-methyl-2-oxopentanoate + NADPH + H+ (R05068, EC 1.1.1.86). Catalysed by ketol-acid reductoisomerase: ilvC.
9. (R)-2,3-Dihydroxy-3-methylpentanoate <=> (S)-3-Methyl-2-oxopentanoic acid. (R)-2,3-Dihydroxy-3-methylpentanoate <=> (S)-3-Methyl-2-oxopentanoic acid + H2O (R05070, EC 4.2.1.9). Catalysed by dihydroxy-acid dehydratase: ilvD.
10. (S)-3-Methyl-2-oxopentanoic acid <=> L-Isoleucine. L-Isoleucine + 2-Oxoglutarate <=> (S)-3-Methyl-2-oxopentanoic acid + L-Glutamate (R02199, EC 2.6.1.42). Catalysed by branched-chain amino acid aminotransferase: ilvE.

Reaction sequence 5
1. 5-Phospho-alpha-D-ribose 1-diphosphate + L-Glutamine <=> 5-Phosphoribosylamine. 5-Phosphoribosylamine + Diphosphate + L-Glutamate <=> L-Glutamine + 5-Phospho-alpha-D-ribose 1-diphosphate + H2O (R01072, EC 2.4.2.14). Catalysed by amidophosphoribosyltransferase: purF (ASN_1147).
2. 5-Phosphoribosylamine <=> 5'-Phosphoribosylglycinamide. ATP + 5-Phosphoribosylamine + Glycine <=> ADP + Orthophosphate + 5'-Phosphoribosylglycinamide (R04144, EC 6.3.4.13). Catalysed by phosphoribosylamine---glycine ligase: garS (ASN_1608).
3. 5'-Phosphoribosylglycinamide <=> 5'-Phosphoribosyl-N-formylglycinamide. 10-Formyltetrahydrofolate + 5'-Phosphoribosylglycinamide <=> Tetrahydrofolate + 5'-Phosphoribosyl-N-formylglycinamide (R04325, EC 2.1.2.2). Catalysed by phosphoribosylglycinamide formyltransferase 1: purN (ASN_296).
4. 5'-Phosphoribosyl-N-formylglycinamide <=> 2-(Formamido)-N1-(5'-phosphoribosyl)acetamidine. ATP + 5'-Phosphoribosyl-N-formylglycinamide + L-Glutamine + H2O <=> ADP + Orthophosphate + 2-(Formamido)-N1-(5'-phosphoribosyl)acetamidine + L-Glutamate (R04463, EC 6.3.5.3). Catalysed by phosphoribosylformylglycinamidine synthase subunit PurS: purS (ASN_3645); phosphoribosylformylglycinamidine synthase subunit PurQ / glutaminase: purQ (ASN_3647); phosphoribosylformylglycinamidine synthase subunit PurL: purL (ASN_3648).
5. 2-(Formamido)-N1-(5'-phosphoribosyl)acetamidine <=> Aminoimidazole ribotide. ATP + 2-(Formamido)-N1-(5'-phosphoribosyl)acetamidine <=> ADP + Orthophosphate + Aminoimidazole ribotide (R04208, EC 6.3.3.1). Catalysed by phosphoribosylformylglycinamidine cyclo-ligase: purM (ASN_295).
6. Aminoimidazole ribotide <=> 5-Carboxyamino-1-(5-phospho-D-ribosyl)imidazole. ATP + Aminoimidazole ribotide + HCO3- <=> ADP + Orthophosphate + 5-Carboxyamino-1-(5-phospho-D-ribosyl)imidazole (R07404, EC 6.3.4.18). Catalysed by 5-(carboxyamino)imidazole ribonucleotide synthase: purK (ASN_84).
7. 5-Carboxyamino-1-(5-phospho-D-ribosyl)imidazole <=> 1-(5-Phospho-D-ribosyl)-5-amino-4-imidazolecarboxylate (R07405, EC 5.4.99.18). Catalysed by 5-(carboxyamino)imidazole ribonucleotide mutase: purE (ASN_83).
8. 1-(5-Phospho-D-ribosyl)-5-amino-4-imidazolecarboxylate <=> 1-(5'-Phosphoribosyl)-5-amino-4-(N-succinocarboxamide)-imidazole. ATP + 1-(5-Phospho-D-ribosyl)-5-amino-4-imidazolecarboxylate + L-Aspartate <=> ADP + Orthophosphate + 1-(5'-Phosphoribosyl)-5-amino-4-(N-succinocarboxamide)-imidazole (R04591, EC 6.3.2.6). Catalysed by phosphoribosylaminoimidazole-succinocarboxamide synthase: purC (ASN_3644).
9. 1-(5'-Phosphoribosyl)-5-amino-4-(N-succinocarboxamide)-imidazole <=> 1-(5'-Phosphoribosyl)-5-amino-4-imidazolecarboxamide. 1-(5'-Phosphoribosyl)-5-amino-4-(N-succinocarboxamide)-imidazole <=> Fumarate + 1-(5'-Phosphoribosyl)-5-amino-4-imidazolecarboxamide (R04559, EC 4.3.2.2). Catalysed by adenylosuccinate lyase: purB (ASN_3643).
10. 1-(5'-Phosphoribosyl)-5-amino-4-imidazolecarboxamide <=> 1-(5'-Phosphoribosyl)-5-formamido-4-imidazolecarboxamide. 10-Formyltetrahydrofolate + 1-(5'-Phosphoribosyl)-5-amino-4-imidazolecarboxamide <=> Tetrahydrofolate + 1-(5'-Phosphoribosyl)-5-formamido-4-imidazolecarboxamide (R04560, EC 2.1.2.3). Catalysed by phosphoribosylaminoimidazolecarboxamide formyltransferase / IMP cyclohydrolase: purH (ASN_1892).
11. 1-(5'-Phosphoribosyl)-5-formamido-4-imidazolecarboxamide <=> IMP. IMP + H2O <=> 1-(5'-Phosphoribosyl)-5-formamido-4-imidazolecarboxamide (R01127, EC 3.5.4.10). Catalysed by phosphoribosylaminoimidazolecarboxamide formyltransferase / IMP cyclohydrolase: purH.

Reaction sequence 6
1. 5-Phospho-alpha-D-ribose 1-diphosphate <=> 1-(5-Phospho-D-ribosyl)-ATP. 1-(5-Phospho-D-ribosyl)-ATP + Diphosphate <=> ATP + 5-Phospho-alpha-D-ribose 1-diphosphate (R01071, EC 2.4.2.17). Catalysed by ATP phosphoribosyltransferase: hisG (ASN_760); ATP phosphoribosyltransferase regulatory subunit: hisZ (ASN_1913).
2. 1-(5-Phospho-D-ribosyl)-ATP <=> Phosphoribosyl-AMP. 1-(5-Phospho-D-ribosyl)-ATP + H2O <=> Phosphoribosyl-AMP + Diphosphate (R04035, EC 3.6.1.31). Catalysed by phosphoribosyl-ATP pyrophosphohydrolase: hisE (ASN_1650).
3. Phosphoribosyl-AMP <=> 5-(5-Phospho-D-ribosylaminoformimino)-1-(5-phosphoribosyl)-imidazole-4-carboxamide. Phosphoribosyl-AMP + H2O <=> 5-(5-Phospho-D-ribosylaminoformimino)-1-(5-phosphoribosyl)-imidazole-4-carboxamide (R04037, EC 3.5.4.19). Catalysed by phosphoribosyl-AMP cyclohydrolase: hisI (ASN_2986).
4. 5-(5-Phospho-D-ribosylaminoformimino)-1-(5-phosphoribosyl)-imidazole-4-carboxamide <=> N-(5'-Phospho-D-1'-ribulosylformimino)-5-amino-1-(5''-phospho-D-ribosyl)-4-imidazolecarboxamide (R04640, EC 5.3.1.16). Catalysed by phosphoribosylformimino-5-aminoimidazole carboxamide ribotide isomerase: hisA (ASN_1652).
5. N-(5'-Phospho-D-1'-ribulosylformimino)-5-amino-1-(5''-phospho-D-ribosyl)-4-imidazolecarboxamide <=> D-erythro-1-(Imidazol-4-yl)glycerol 3-phosphate. N-(5'-Phospho-D-1'-ribulosylformimino)-5-amino-1-(5''-phospho-D-ribosyl)-4-imidazolecarboxamide + L-Glutamine <=> D-erythro-1-(Imidazol-4-yl)glycerol 3-phosphate + 1-(5'-Phosphoribosyl)-5-amino-4-imidazolecarboxamide + L-Glutamate (R04558, EC 4.3.2.10). Catalysed by imidazole glycerol-phosphate synthase subunit HisF: hisF (ASN_1651); imidazole glycerol-phosphate synthase subunit HisH: hisH (ASN_1653).
6. D-erythro-1-(Imidazol-4-yl)glycerol 3-phosphate <=> 3-(Imidazol-4-yl)-2-oxopropyl phosphate. D-erythro-1-(Imidazol-4-yl)glycerol 3-phosphate <=> 3-(Imidazol-4-yl)-2-oxopropyl phosphate + H2O (R03457, EC 4.2.1.19). Catalysed by imidazoleglycerol-phosphate dehydratase: hisB (ASN_1655).
7. 3-(Imidazol-4-yl)-2-oxopropyl phosphate <=> L-Histidinol phosphate. L-Histidinol phosphate + 2-Oxoglutarate <=> 3-(Imidazol-4-yl)-2-oxopropyl phosphate + L-Glutamate (R03243, EC 2.6.1.9). Catalysed by histidinol-phosphate aminotransferase: hisC (ASN_2678).
8. L-Histidinol phosphate <=> L-Histidinol. L-Histidinol phosphate + H2O <=> L-Histidinol + Orthophosphate (R03013, EC 3.1.3.15). Catalysed by histidinol-phosphatase: suhB (ASN_3660).
9. L-Histidinol <=> L-Histidinal. L-Histidinol + NAD+ <=> L-Histidinal + NADH + H+ (R03012, EC 1.1.1.23). Catalysed by histidinol dehydrogenase: hisD (ASN_761).
10. L-Histidinal <=> L-Histidine. L-Histidinal + H2O + NAD+ <=> L-Histidine + NADH + H+ (R01163, EC 1.1.1.23). Catalysed by histidinol dehydrogenase: hisD.

Reaction sequence 7
1. L-Aspartate <=> 4-Phospho-L-aspartate. ATP + L-Aspartate <=> ADP + 4-Phospho-L-aspartate (R00480, EC 2.7.2.4). Catalysed by aspartate kinase: lysC (ASN_3732).
2. 4-Phospho-L-aspartate <=> L-Aspartate 4-semialdehyde. L-Aspartate 4-semialdehyde + Orthophosphate + NADP+ <=> 4-Phospho-L-aspartate + NADPH + H+ (R02291, EC 1.2.1.11). Catalysed by aspartate-semialdehyde dehydrogenase: asd (ASN_1597).
3. L-Aspartate 4-semialdehyde <=> (2S,4S)-4-Hydroxy-2,3,4,5-tetrahydrodipicolinate. L-Aspartate 4-semialdehyde + Pyruvate <=> (2S,4S)-4-Hydroxy-2,3,4,5-tetrahydrodipicolinate + H2O (R10147, EC 4.3.3.7). Catalysed by 4-hydroxy-tetrahydrodipicolinate synthase: dapA (ASN_3664).
4. (2S,4S)-4-Hydroxy-2,3,4,5-tetrahydrodipicolinate <=> 2,3,4,5-Tetrahydrodipicolinate. 2,3,4,5-Tetrahydrodipicolinate + NAD+ + H2O <=> (2S,4S)-4-Hydroxy-2,3,4,5-tetrahydrodipicolinate + NADH + H+ (R04198, EC 1.17.1.8). Catalysed by 4-hydroxy-tetrahydrodipicolinate reductase: dapB (ASN_1888). Alternatively: 2,3,4,5-Tetrahydrodipicolinate + NADP+ + H2O <=> (2S,4S)-4-Hydroxy-2,3,4,5-tetrahydrodipicolinate + NADPH + H+ (R04199, EC 1.17.1.8). Catalysed by 4-hydroxy-tetrahydrodipicolinate reductase: dapB.
5. 2,3,4,5-Tetrahydrodipicolinate <=> N-Succinyl-2-L-amino-6-oxoheptanedioate. Succinyl-CoA + 2,3,4,5-Tetrahydrodipicolinate + H2O <=> CoA + N-Succinyl-2-L-amino-6-oxoheptanedioate (R04365, EC 2.3.1.117). Catalysed by 2,3,4,5-tetrahydropyridine-2,6-dicarboxylate N-succinyltransferase: dapD (ASN_2874).
6. N-Succinyl-2-L-amino-6-oxoheptanedioate <=> N-Succinyl-LL-2,6-diaminoheptanedioate. N-Succinyl-LL-2,6-diaminoheptanedioate + 2-Oxoglutarate <=> N-Succinyl-2-L-amino-6-oxoheptanedioate + L-Glutamate (R04475, EC 2.6.1.17). Catalysed by acetylornithine/N-succinyldiaminopimelate aminotransferase: argD (ASN_422); N-succinyldiaminopimelate aminotransferase: ASN_2829.
7. N-Succinyl-LL-2,6-diaminoheptanedioate <=> LL-2,6-Diaminoheptanedioate. N-Succinyl-LL-2,6-diaminoheptanedioate + H2O <=> Succinate + LL-2,6-Diaminoheptanedioate (R02734, EC 3.5.1.18). Catalysed by succinyl-diaminopimelate desuccinylase: dapE (ASN_2875).
8. LL-2,6-Diaminoheptanedioate <=> meso-2,6-Diaminoheptanedioate (R02735, EC 5.1.1.7). Catalysed by diaminopimelate epimerase: dapF (ASN_1166).
9. meso-2,6-Diaminoheptanedioate <=> L-Lysine. meso-2,6-Diaminoheptanedioate <=> L-Lysine + CO2 (R00451, EC 4.1.1.20). Catalysed by diaminopimelate decarboxylase: lysA (ASN_311).

Reaction sequence 8
1. Cob(II)yrinate a,c diamide <=> Adenosyl cobyrinate a,c diamide. 2 ATP + 2 Cob(II)yrinate a,c diamide + [Reduced NADPH---hemoprotein reductase] <=> 2 Triphosphate + 2 Adenosyl cobyrinate a,c diamide + [Oxidized NADPH---hemoprotein reductase] (R12184, EC 2.5.1.17). Catalysed by cob(I)alamin adenosyltransferase: ASN_2943; cob(I)alamin adenosyltransferase: btuR (ASN_2739).
2. Adenosyl cobyrinate a,c diamide <=> Adenosyl cobyrinate hexaamide. Adenosyl cobyrinate a,c diamide + 4 L-Glutamine + 4 ATP + 4 H2O <=> Adenosyl cobyrinate hexaamide + 4 L-Glutamate + 4 Orthophosphate + 4 ADP (R05225, EC 6.3.5.10). Catalysed by adenosylcobyric acid synthase: cobQ (ASN_2738).
3. Adenosyl cobyrinate hexaamide <=> Adenosyl cobinamide. ATP + Adenosyl cobyrinate hexaamide + (R)-1-Aminopropan-2-ol <=> ADP + Orthophosphate + Adenosyl cobinamide (R07302, EC 6.3.1.10). Catalysed by cobalamin biosynthesis protein CobC: cobC (ASN_884); adenosylcobinamide-phosphate synthase: cobD (ASN_885).
4. Adenosyl cobinamide <=> Adenosyl cobinamide phosphate. Adenosyl cobinamide + ATP <=> Adenosyl cobinamide phosphate + ADP (R05221, EC 2.7.1.156). Catalysed by adenosylcobinamide kinase / adenosylcobinamide-phosphate guanylyltransferase: cobU (ASN_2613), cobU (ASN_878). Alternatively: Adenosyl cobinamide + GTP <=> Adenosyl cobinamide phosphate + GDP (R06558, EC 2.7.1.156). Catalysed by adenosylcobinamide kinase / adenosylcobinamide-phosphate guanylyltransferase: cobU.
* Alternative to steps 3-4: Adenosyl cobyrinate hexaamide <=> Adenosyl cobinamide phosphate. Adenosyl cobyrinate hexaamide + D-1-Aminopropan-2-ol O-phosphate + ATP <=> Adenosyl cobinamide phosphate + ADP + Orthophosphate (R06529, EC 6.3.1.10). Catalysed by cobalamin biosynthesis protein CobC: cobC; adenosylcobinamide-phosphate synthase: cobD.
5. Adenosyl cobinamide phosphate <=> Adenosine-GDP-cobinamide. Adenosyl cobinamide phosphate + GTP <=> Adenosine-GDP-cobinamide + Diphosphate (R05222, EC 2.7.7.62). Catalysed by adenosylcobinamide kinase / adenosylcobinamide-phosphate guanylyltransferase: cobU.
6. New starting compound: Dimethylbenzimidazole <=> N1-(5-Phospho-alpha-D-ribosyl)-5,6-dimethylbenzimidazole. Nicotinate D-ribonucleotide + Dimethylbenzimidazole <=> Nicotinate + N1-(5-Phospho-alpha-D-ribosyl)-5,6-dimethylbenzimidazole + H+ (R04148, EC 2.4.2.21). Catalysed by nicotinate-nucleotide--dimethylbenzimidazole phosphoribosyltransferase: cobT (ASN_879).
7. N1-(5-Phospho-alpha-D-ribosyl)-5,6-dimethylbenzimidazole <=> alpha-Ribazole. N1-(5-Phospho-alpha-D-ribosyl)-5,6-dimethylbenzimidazole + H2O <=> alpha-Ribazole + Orthophosphate (R04594, EC 3.1.3.73). Catalysed by alpha-ribazole phosphatase: cobC (ASN_1739), ASN_2740.
8. Adenosine-GDP-cobinamide + alpha-Ribazole <=> Cobamide coenzyme. Cobamide coenzyme + GMP <=> Adenosine-GDP-cobinamide + alpha-Ribazole (R05223, EC 2.7.8.26). Catalysed by adenosylcobinamide-GDP ribazoletransferase: cobS (ASN_880).

Reaction sequence 9
1. Malonyl-[acyl-carrier protein] <=> Malonyl-[acp] methyl ester. S-Adenosyl-L-methionine + Malonyl-[acyl-carrier protein] <=> S-Adenosyl-L-homocysteine + Malonyl-[acp] methyl ester (R09543, EC 2.1.1.197). Catalysed by malonyl-CoA O-methyltransferase: ASN_3773.

This pathway is Metabolic pathways - Acetobacter senegalensis.
KEGG pathway asz01100
Class: Pathway map
